195.2559 (emmamglass/ProbioticsAndWomensHealth): Arginine and proline metabolism
Organism: Campylobacter coli
23 reactions and 20 genes.
The model file names no subsystems; reactions are grouped by the subsystem or pathway that their identifiers have in BiGG, VMH, KEGG or MetaCyc, so a group may be only a fragment of its pathway.
The model names genes by KEGG entries, such as rru:Rru_A1505. These are probably homologs, not this organism's own genes.

reaction | equation | compartment | EC | gene rule | PMID
Urea-1-carboxylate amidohydrolase | Allophanate + H2O + 3 H+ -> 2 CO2 + 2 NH3 | cytosol | 3.5.1.54 | rru:Rru_A1505 or acb:A1S_1269 | -
Proline Racemase | L-Proline -> D-Proline | cytosol | 5.1.1.4 | hdi:HDIA_0807 | -
Carbamoyl-phosphate:L-ornithine carbamoyltransferase | Ornithine + Carbamoylphosphate -> Citrulline + Phosphate + H+ | cytosol | 2.1.3.3 | ccc:G157_04020 | -
ARGDC | L-Arginine + H+ <-> CO2 + Agmatine | cytosol | 4.1.1.19 | ccc:G157_05100 | -
AGMATINE-DEIMINASE-RXN | Agmatine + H2O -> N-Carbamoylputrescine + NH3 | cytosol | 3.5.3.12 | ccc:G157_04515 | -
N-Carbamoylputrescine amidohydrolase | N-Carbamoylputrescine + H2O + 2 H+ -> Putrescine + CO2 + NH3 | cytosol | 3.5.1.53 | ccc:G157_04505 | -
Acetyl-Coa:Putrescine N-Acetyltransferase | Acetyl-CoA + Putrescine -> N-Acetylputrescine + CoA + H+ | cytosol | 2.3.1.57 | fnu:FN1057 | -
1-pyrroline-5-carboxylate reductase | NADP + L-Proline <-> 1-Pyrroline-5-carboxylate + NADPH + 2 H+ | cytosol | 1.5.1.2 | ccc:G157_03555 | -
1-pyrroline-5-carboxylate reductase | NAD + L-Proline <-> NADH + 2 H+ + 1-Pyrroline-5-carboxylate | cytosol | 1.5.1.2 | ccc:G157_03555 | -
HPROa | trans-4-Hydroxy-L-proline + NAD <-> 3-Hydroxy-L-1-pyrroline-5-carboxylate + NADH + 2 H+ | cytosol | 1.5.1.2 | ccc:G157_03555 | -
L-hydroxyproline dehydrogenase (NADP) | NADP + trans-4-Hydroxy-L-proline <-> NADPH + 2 H+ + 3-Hydroxy-L-1-pyrroline-5-carboxylate | cytosol | 1.5.1.2 | ccc:G157_03555 | -
carboxyspermidine carboxy-lyase (spermidine-forming) | (2S)-2-amino-5-[(3-aminopropyl)amino]pentanoate + H+ -> Spermidine + CO2 | cytosol | 4.1.1.-, 4.1.1.96 | ccq:N149_1463 | -
carboxynorspermidine carboxy-lyase (norspermidine-forming) | (2S)-2-amino-4-[(3-aminopropyl)amino]butanoate + H+ -> Bis(3-aminopropyl)amine + CO2 | cytosol | 4.1.1.-, 4.1.1.96 | ccq:N149_1463 | -
L-erythro-4-Hydroxyglutamate:NAD+ oxidoreductase | 4-Hydroxy-L-glutamate + NADH + 2 H+ <-> L-4-Hydroxyglutamatesemialdehyde + H2O + NAD | cytosol | 1.5.1.12, 1.5.99.8 | ccc:G157_01370 | -
2-N-acetyl-L-ornithine:2-oxoglutarate 5-aminotransferase | N-Acetylornithine + 2-Oxoglutarate <-> L-Glutamate + 2-Acetamido-5-oxopentanoate | cytosol | 2.6.1.11 | ccoo:ATE51_03894 | -
ATP-L-glutamate 5-phosphotransferase | ATP + L-Glutamate <-> L-Glutamyl 5-phosphate + ADP | cytosol | 2.7.2.11 | ccc:G157_08215 | -
Glutamate-5-Semialdehyde Dehydrogenase, Glyoxysome | NADPH + H+ + L-Glutamyl 5-phosphate -> L-Glutamate5-semialdehyde + NADP + Phosphate | cytosol | 1.2.1.41 | ccoo:ATE51_03102 | -
L-Glutamate 5-semialdehyde:NAD+ oxidoreductase | H2O + NAD + L-Glutamate5-semialdehyde <-> NADH + L-Glutamate + 2 H+ | cytosol | 1.2.1.88, 1.5.1.12 | ccc:G157_01370 | -
L-erythro-4-Hydroxyglutamate:2-oxoglutarate aminotransferase | (2S,4R)-2-amino-4-hydroxypentanedioate + 2-Oxoglutarate <-> (2R)-2-hydroxy-4-oxopentanedioate + L-Glutamate | cytosol | 2.6.1.1, 2.6.1.23 | ccc:G157_05110 | -
Amino-Acid N-Acetyltransferase | Acetyl-CoA + L-Glutamate -> CoA + H+ + N-Acetyl-L-glutamate | cytosol | 2.3.1.1 | ccc:G157_07580 | -
ACETYLGLUTKIN-RXN | N-Acetyl-L-glutamate + ATP <-> n-acetylglutamyl-phosphate + ADP | cytosol | 2.7.2.8 | ccc:G157_07575 | -
N-Acetyl-G-Glutamyl-Phosphate Reductase, Irreversible, Mitochondrial | NADPH + H+ + n-acetylglutamyl-phosphate <-> 2-Acetamido-5-oxopentanoate + NADP + Phosphate | cytosol | 1.2.1.38 | ccc:G157_07585 | -
4-Guanidinobutanamide amidohydrolase | 4-Guanidinobutanamide + H2O -> 4-Guanidinobutanoate + NH3 | cytosol | 3.5.1.4 | lagg:B0E33_10030 or vei:Veis_0353 | -